One subsystem of SRR22360831_bin.3 (ParkinsonLab/Chicken_microbiome), a genome-scale metabolic model of an organism or community that the file does not name: 3 reactions and 1 gene.
The model file names no subsystems; reactions are grouped by the subsystem or pathway that their identifiers have in BiGG, VMH, KEGG or MetaCyc, so a group may be only a fragment of its pathway.

1. 3-oxoadipate:NAD+ oxidoreductase, EC 1.3.1.32
   H+ + NADH + Maleylacetate => NAD + 3-Oxoadipate  (cytosol)
   Genes: k141_103231_2168_744
   KEGG R02988; MetaNetX MNXR107871

2. 3-oxoadipate:NADP+ oxidoreductase, EC 1.3.1.32
   H+ + NADPH + Maleylacetate => NADP + 3-Oxoadipate  (cytosol)
   Genes: k141_103231_2168_744
   KEGG R02989; MetaNetX MNXR107872

3. maleylacetate reductase, EC 1.3.1.32
   H+ + NADH + 5-Methylmaleylacetate => NAD + 2-Methyl-3-oxoadipate  (cytosol)
   Genes: k141_103231_2168_744

Subsystem: chlorosalicylate degradation